One subsystem of Escherichia_27 (cgj-tang/MAMBO_MCMC_run), a genome-scale metabolic model of an organism or community that the file does not name: 12 reactions and 10 genes.
The model file names no subsystems; reactions are grouped by the subsystem or pathway that their identifiers have in BiGG, VMH, KEGG or MetaCyc, so a group may be only a fragment of its pathway.

1. ATP:pantothenate 4'-phosphotransferase, EC 2.7.1.33
   ATP + PAN <-> ADP + 4-phosphopantothenate  (cytosol_0)
   Genes: kb|g.3210.peg.1195

2. phosphopantothenate-cysteine ligase, EC 6.3.2.5
   CTP + L-Cysteine + 4-phosphopantothenate -> PPi + CMP + (R)-4'-Phosphopantothenoyl-L-cysteine  (cytosol_0)
   Genes: kb|g.3210.peg.2210

3. N-[(R)-4'-Phosphopantothenoyl]-L-cysteine carboxy-lyase, EC 4.1.1.36
   H+ + (R)-4'-Phosphopantothenoyl-L-cysteine -> CO2 + Phosphopantetheine  (cytosol_0)
   Genes: (kb|g.3210.peg.2210) and (kb|g.3210.peg.2210)

4. [Acyl-carrier-protein] 4'-pantetheine-phosphohydrolase, EC 3.1.4.14
   H2O + ACP <-> Phosphopantetheine + apo-ACP  (cytosol_0)
   Genes: kb|g.3210.peg.1458

5. ATP:pantetheine-4'-phosphate adenylyltransferase, EC 2.7.7.3
   ATP + Phosphopantetheine <-> PPi + Dephospho-CoA  (cytosol_0)
   Genes: kb|g.3210.peg.2874

6. ATP:dephospho-CoA 3'-phosphotransferase, EC 2.7.1.24
   ATP + Dephospho-CoA -> ADP + CoA  (cytosol_0)
   Genes: kb|g.3210.peg.3745

7. CoA:apo-[acyl-carrier-protein] pantetheinephosphotransferase, EC 2.7.8.-, 2.7.8.7
   CoA + apo-ACP <-> Adenosine 3-5-bisphosphate + ACP  (cytosol_0)
   Genes: kb|g.3210.peg.4065

8. 4 Phosphopantothenate L cysteine ligase, EC 6.3.2.5, 6.3.2.51
   ATP + L-Cysteine + 4-phosphopantothenate -> PPi + AMP + (R)-4'-Phosphopantothenoyl-L-cysteine  (cytosol_0)
   Genes: kb|g.3210.peg.2210

9. 2,3-Dihydroxy-3-methylbutanoate:NADP+ oxidoreductase (isomerizing), EC 1.1.1.86
   NADPH + H+ + ALCTT <-> NADP + 2,3-Dihydroxy-isovalerate  (cytosol_0)
   Genes: kb|g.3210.peg.1445

10. 2,3-Dihydroxy-3-methylbutanoate hydro-lyase, EC 4.2.1.9
   2,3-Dihydroxy-isovalerate -> H2O + 3-Methyl-2-oxobutanoate  (cytosol_0)
   Genes: kb|g.3210.peg.1295

11. 5,10-Methylenetetrahydrofolate:3-methyl-2-oxobutanoate, EC 2.1.2.11
   H2O + 3-Methyl-2-oxobutanoate + 5-10-Methylenetetrahydrofolate <-> Tetrahydrofolate + 2-Dehydropantoate  (cytosol_0)
   Genes: kb|g.3210.peg.3225

12. Pantoate NADP 2 oxidoreductase, EC 1.1.1.169
   NADP + Pantoate <-> NADPH + H+ + 2-Dehydropantoate  (cytosol_0)
   Genes: (kb|g.3210.peg.1560) or (kb|g.3210.peg.1445)

Subsystem: Pantothenate and CoA biosynthesis